# Biotin metabolism - Sphingomonas sp. NIBR02145
KEGG pathway spnb00780
Organism: Sphingomonas sp. NIBR02145 (Prokaryotes > Bacteria > Alphaproteobacteria > Sphingomonas)
Derived from the reference map by orthology, which does not show that the pathway is active here.
Only part of this genome's gene assignments is listed here.
Class: Metabolism > Metabolism of cofactors and vitamins

Biotin (vitamin H or vitamin B7) is the essential cofactor of biotin-dependent carboxylases, such as pyruvate carboxylase and acetyl-CoA carboxylase. Mammals cannot synthesize biotin, while in bacteria, fungi, and plants it is synthesized from pimelate thioester through different pathways. In E. coli and many organisms, pimelate thioester is derived from malonyl-ACP. The pathway starts with the methylation to malonyl-ACP methyl ester, followed by the fatty acid chain elongation cycle to form pimeloyl-ACP methyl ester, which is then demethylated to form pimeloyl-ACP. Pimeloyl-ACP is converted to biotin through the final four steps in the biotin bicyclic ring assembly, which are conserved among biotin-producing organisms. In B. subtilis, biotin is derived from pimeloyl-ACP formed by oxidative cleavage of long-chain acyl-ACPs. Some bacteria synthesize biotin from pimeloyl-CoA derived from pimelate. Biotin is covalently attached to biotin-dependent carboxylase by biotin protein ligase, also known as holocarboxylase synthase in mammals, to form an active holocarboxylase. After degradation of the biotinylated carboxylase into biocytin, it is further degraded by biotinidase to release free biotin, which is recycled in holocarboxylase synthesis. Biotin is catabolized by beta-oxidation of the valeric acid side chain or oxidation of sulfur in the heterocyclic ring.

Pimeloyl-ACP biosynthesis, BioC-BioH pathway, malonyl-ACP => pimeloyl-ACP (module M00572, partly present):
1. Malonyl-[acyl-carrier protein] => Malonyl-[acp] methyl ester. Reaction R09543.
2. Malonyl-[acp] methyl ester => 3-Ketoglutaryl-[acp] methyl ester. Malonyl-[acp] methyl ester + Malonyl-[acyl-carrier protein] <=> 3-Ketoglutaryl-[acp] methyl ester + CO2 + Acyl-carrier protein (R10115, EC 2.3.1.179). Catalysed by 3-oxoacyl-[acyl-carrier-protein] synthase II: fabF (O3305_02900).
3. 3-Ketoglutaryl-[acp] methyl ester => 3-Hydroxyglutaryl-[acp] methyl ester. 3-Ketoglutaryl-[acp] methyl ester + NADPH + H+ <=> 3-Hydroxyglutaryl-[acp] methyl ester + NADP+ (R10116, EC 1.1.1.100). Catalysed by 3-oxoacyl-[acyl-carrier protein] reductase: O3305_02270, O3305_17950.
4. 3-Hydroxyglutaryl-[acp] methyl ester => Enoylglutaryl-[acp] methyl ester. 3-Hydroxyglutaryl-[acp] methyl ester <=> Enoylglutaryl-[acp] methyl ester + H2O (R10117, EC 4.2.1.59). Catalysed by 3-hydroxyacyl-[acyl-carrier-protein] dehydratase: fabZ (O3305_05155).
5. Enoylglutaryl-[acp] methyl ester => Glutaryl-[acp] methyl ester. Enoylglutaryl-[acp] methyl ester + NADPH + H+ <=> Glutaryl-[acp] methyl ester + NADP+ (R10118, EC 1.3.1.10). Catalysed by enoyl-[acyl-carrier protein] reductase I: fabI (O3305_16530).
6. Glutaryl-[acp] methyl ester => 3-Ketopimeloyl-[acp] methyl ester. Glutaryl-[acp] methyl ester + Malonyl-[acyl-carrier protein] <=> 3-Ketopimeloyl-[acp] methyl ester + CO2 + Acyl-carrier protein (R10119, EC 2.3.1.179). Catalysed by 3-oxoacyl-[acyl-carrier-protein] synthase II: fabF.
7. 3-Ketopimeloyl-[acp] methyl ester => 3-Hydroxypimeloyl-[acp] methyl ester. 3-Ketopimeloyl-[acp] methyl ester + NADPH + H+ <=> 3-Hydroxypimeloyl-[acp] methyl ester + NADP+ (R10120, EC 1.1.1.100). Catalysed by 3-oxoacyl-[acyl-carrier protein] reductase: O3305_02270, O3305_17950.
8. 3-Hydroxypimeloyl-[acp] methyl ester => Enoylpimeloyl-[acp] methyl ester. 3-Hydroxypimeloyl-[acp] methyl ester <=> Enoylpimeloyl-[acp] methyl ester + H2O (R10121, EC 4.2.1.59). Catalysed by 3-hydroxyacyl-[acyl-carrier-protein] dehydratase: fabZ.
9. Enoylpimeloyl-[acp] methyl ester => Pimeloyl-[acyl-carrier protein] methyl ester. Enoylpimeloyl-[acp] methyl ester + NADPH + H+ <=> Pimeloyl-[acyl-carrier protein] methyl ester + NADP+ (R10122, EC 1.3.1.10). Catalysed by enoyl-[acyl-carrier protein] reductase I: fabI.
10. Pimeloyl-[acyl-carrier protein] methyl ester => Pimeloyl-[acyl-carrier protein]. Reaction R09725.

Further reactions:
- 7,8-Diaminononanoate => Dethiobiotin. ATP + 7,8-Diaminononanoate + CO2 <=> ADP + Orthophosphate + Dethiobiotin (R03182, EC 6.3.3.3). Catalysed by dethiobiotin synthetase: bioD (O3305_18660).
- Dethiobiotin => Biotin. Dethiobiotin + Sulfur donor + 2 S-Adenosyl-L-methionine + 2 e- + 2 H+ <=> Biotin + 2 L-Methionine + 2 5'-Deoxyadenosine (R01078, EC 2.8.1.6). Catalysed by biotin synthase: bioB (O3305_03195).
- 8-Amino-7-(carboxyamino)nonanoate => Dethiobiotin. 8-Amino-7-(carboxyamino)nonanoate + ATP <=> Dethiobiotin + ADP + Orthophosphate (R12934, EC 6.3.3.3). Catalysed by dethiobiotin synthetase: bioD.

Modules complete in this genome:
- Biotin biosynthesis, pimeloyl-ACP/CoA => biotin (M00123)
